One subsystem of Megasphaera_elsdenii (ChildrenGutMicrobialGEMs), a genome-scale metabolic model of Megasphaera elsdenii: 7 reactions.

1. S Lactoylglutathione methylglyoxal lyase isomerizing, EC 4.4.1.5
   (R)-S-Lactoylglutathione <-> GSH + 2-Oxopropanal  (cyrosol)

2. (S)-lactaldehyde:NAD+ oxidoreductase, EC 1.2.1.-
   NAD + H2O + L-Lactaldehyde <-> 2 H+ + NADH + L-Lactate  (cyrosol)

3. (S)-Lactate:ferricytochrome-c 2-oxidoreductase, EC 1.1.2.3
   L-Lactate + 2 Cytochrome c3+ <-> 2 H+ + Pyruvate + 2 Cytochrome c2+  (cyrosol)

4. Acetyl-CoA:formate C-acetyltransferase, EC 2.3.1.54
   Acetyl-CoA + Formate <-> CoA + Pyruvate  (cyrosol)

5. ATP:pyruvate,water phosphotransferase, EC 2.7.9.2
   ATP + H2O + Pyruvate -> H+ + Phosphate + Phosphoenolpyruvate + AMP  (cyrosol)

6. S-(2-Hydroxyacyl)glutathione hydrolase, EC 3.1.2.6
   H2O + (R)-S-Lactoylglutathione -> H+ + GSH + D-Lactate  (cyrosol)

7. (S)-Malate:NADP+ oxidoreductase(oxaloacetate-decarboxylating), EC 1.1.1.38
   NADP + L-Malate -> CO2 + NADPH + Pyruvate  (cyrosol)

Subsystem: Pyruvate metabolism